Aminoacyl-tRNA biosynthesis in an organism or community that the file does not name
Subsystem of Model Exported from COBRA Toolbox (emilpaulitz/PCM), a genome-scale metabolic model of an organism or community that the file does not name. It holds 19 reactions and 4 genes.

1. L-alanine:tRNA(Ala) ligase (AMP-forming) (R03038), EC 6.1.1.7
   Adenosine 5-triphosphate + L-Alanine + tRNA(Ala) -> Diphosphate, Pyrophosphate + Adenosine 5-monophosphate + L-Alanyl-tRNA  (chloroplast)
   Note: Imported from aragem model, gpr from Uniprot

2. L-Cysteine:tRNA(Cys) ligase (AMP-forming) (R03650), EC 6.1.1.16
   Adenosine 5-triphosphate + Cysteine + tRNA(Cys) <-> Diphosphate, Pyrophosphate + Adenosine 5-monophosphate + L-Cysteinyl-tRNA(Cys)  (chloroplast)

3. L-Methionine:tRNAMet ligase (AMP-forming) (R03659), EC 6.1.1.10
   Adenosine 5-triphosphate + L-Methionine + tRNA(Met) <-> Diphosphate, Pyrophosphate + Adenosine 5-monophosphate + L-Methionyl-tRNA  (chloroplast)

4. L-Isoleucine:tRNA(Ile) ligase (AMP-forming) (R03656), EC 6.1.1.5
   Adenosine 5-triphosphate + L-Isoleucine + tRNA(Ile) <-> Diphosphate, Pyrophosphate + Adenosine 5-monophosphate + L-Isoleucyl-tRNA(Ile)  (chloroplast)
   Genes: LOC100275420

5. L-Valine:tRNAVal ligase (AMP-forming) (R03665), EC 6.1.1.9
   Adenosine 5-triphosphate + L-Valine + tRNA(Val) <-> Diphosphate, Pyrophosphate + Adenosine 5-monophosphate + L-Valyl-tRNA(Val)  (chloroplast)

6. L-Tryptophan -tRNA(Trp) ligase (AMP-forming) (R03664), EC 6.1.1.2
   Adenosine 5-triphosphate + L-Tryptophan + tRNA(Trp) <-> Diphosphate, Pyrophosphate + Adenosine 5-monophosphate + L-Tryptophanyl-tRNA(Trp)  (chloroplast)

7. L-glutamine:tRNA(Gln) ligase (AMP-forming) (R03652), EC 6.1.1.18
   Adenosine 5-triphosphate + Glutamine + tRNA(Gln) <-> Diphosphate, Pyrophosphate + Adenosine 5-monophosphate + Glutaminyl-tRNA  (chloroplast)

8. L-histidine:tRNA(His) ligase (AMP-forming) (R03655), EC 6.1.1.21
   Adenosine 5-triphosphate + L-Histidine + tRNA(His) <-> Diphosphate, Pyrophosphate + Adenosine 5-monophosphate + L-Histidyl-tRNA(His)  (chloroplast)

9. L-leucine:tRNA(Leu) ligase (AMP-forming) (R03657), EC 6.1.1.4
   Adenosine 5-triphosphate + L-Leucine + tRNA(Leu) <-> Diphosphate, Pyrophosphate + Adenosine 5-monophosphate + L-Leucyl-tRNA  (chloroplast)

10. L-phenylalanine:tRNA(Ala) ligase (AMP-forming) (R03660), EC 6.1.1.20
   Adenosine 5-triphosphate + Phenylalanine + tRNA(Phe) <-> Diphosphate, Pyrophosphate + Adenosine 5-monophosphate + L-Phenylalanyl-tRNA(Phe)  (chloroplast)

11. L-threonine:tRNA(Thr) ligase (AMP-forming) (R03663), EC 6.1.1.3
   Adenosine 5-triphosphate + L-Threonine + tRNA(Thr) <-> Diphosphate, Pyrophosphate + Adenosine 5-monophosphate + L-Threonyl-tRNA(Thr)  (chloroplast)

12. L-arginine:tRNA(Arg) ligase (AMP-forming) (R03646), EC 6.1.1.19
   Adenosine 5-triphosphate + L-Arginine + tRNA(Arg) -> Diphosphate, Pyrophosphate + Adenosine 5-monophosphate + L-Arginyl-tRNA(Arg)  (chloroplast)
   Genes: LOC100281742
   Note: Imported from aragem model, gpr from Uniprot

13. glycine:tRNA(Gly) ligase (AMP-forming) (R03654), EC 6.1.1.14
   Adenosine 5-triphosphate + Glycine + tRNA(Gly) -> Diphosphate, Pyrophosphate + Adenosine 5-monophosphate + Glycyl-tRNA(Gly)  (chloroplast)
   Note: Imported from aragem model, gpr from Uniprot

14. L-serine:tRNA(Ser) ligase (AMP-forming) (R03662), EC 6.1.1.11
   Adenosine 5-triphosphate + Serine + tRNA(Ser) -> Diphosphate, Pyrophosphate + Adenosine 5-monophosphate + L-Seryl-tRNA(Ser)  (chloroplast)
   Note: Imported from aragem model, gpr from Uniprot

15. L-lysine:tRNALys ligase (AMP-forming) (R03658), EC 6.1.1.6
   Adenosine 5-triphosphate + Lysine + tRNA(Lys) -> Diphosphate, Pyrophosphate + Adenosine 5-monophosphate + L-Lysyl-tRNA  (chloroplast)
   Note: Imported from aragem model, gpr from Uniprot

16. L-asparagine:tRNA(Asn) ligase (AMP-forming) (R03648), EC 6.1.1.22
   Adenosine 5-triphosphate + L-Asparagine + tRNA(Asn) -> Diphosphate, Pyrophosphate + Adenosine 5-monophosphate + L-Asparaginyl-tRNA(Asn)  (chloroplast)
   Genes: LOC103633183
   Note: Imported from aragem model, gpr from Uniprot

17. L-aspartate:tRNA(Asp) ligase (AMP-forming) (R05577), EC 6.1.1.12, 6.1.1.23
   Adenosine 5-triphosphate + Aspartate + tRNA(Asp) -> Diphosphate, Pyrophosphate + Adenosine 5-monophosphate + L-Aspartyl-tRNA(Asp)  (chloroplast)
   Note: Imported from aragem model, gpr from Uniprot

18. L-tyrosine:tRNA(Tyr) ligase (AMP-forming) (R02918), EC 6.1.1.1
   Adenosine 5-triphosphate + L-Tyrosine + tRNA(Tyr) -> Diphosphate, Pyrophosphate + Adenosine 5-monophosphate + L-Tyrosyl-tRNA(Tyr)  (chloroplast)
   Note: Imported from aragem model, gpr from Uniprot

19. L-proline:tRNA(Pro) ligase (AMP-forming) (R03661), EC 6.1.1.15
   Adenosine 5-triphosphate + L-Proline + tRNA(Pro) -> Diphosphate, Pyrophosphate + Adenosine 5-monophosphate + L-Prolyl-tRNA(Pro)  (chloroplast)
   Genes: lcl_NC_050102.1_prot_NP_001149927.2_375
   Note: Imported from aragem model, gpr from Uniprot

Genes: LOC100281742, LOC103633183, LOC100275420, lcl_NC_050102.1_prot_NP_001149927.2_375